One subsystem of AGORA2 Enterococcus faecalis V583, a genome-scale metabolic model of Enterococcus faecalis V583, version 2.01: 11 reactions and 12 genes.

1. acyl-carrier protein synthase, EC 2.7.8.7
   apoprotein + Coenzyme A => acyl carrier protein + proton + adenosine 3,5-bismonophosphate(4-)  (cytosol)
   Genes: 6666666.59017.peg.815

2. 3-methyl-2-oxobutanoate hydroxymethyltransferase, EC 2.1.2.11
   3-methyl-2-oxobutanoate + Water + 5,10-Methylenetetrahydrofolate => 2-Dehydropantoate + 5,6,7,8-Tetrahydrofolate  (cytosol)
   Genes: 226185.9.1743.peg

3. 2-dehydropantoate 2-reductase, EC 1.1.1.169
   2-Dehydropantoate + proton + Nicotinamide adenine dinucleotide phosphate - reduced => Nicotinamide adenine dinucleotide phosphate + (R)-Pantoate  (cytosol)
   Genes: 226185.9.1554.peg or 226185.9.2283.peg or 226185.9.476.peg

4. pantothenate synthase, EC 6.3.2.1
   beta-alanine + ATP + (R)-Pantoate => AMP + proton + (R)-Pantothenate + Diphosphate  (cytosol)
   Genes: 226185.9.1742.peg

5. Pantothenate Kinase, EC 2.7.1.33
   ATP + (R)-Pantothenate => D-4-Phosphopantothenate + ADP + proton  (cytosol)
   Genes: 226185.9.155_7.peg

6. Phosphopantothenate-Cysteine Ligase, EC 6.3.2.-, 6.3.2.5
   D-4-Phosphopantothenate + ATP + L-cysteine => N-((R)-4-Phosphopantothenoyl)-L-cysteine + AMP + proton + Diphosphate  (cytosol)
   Genes: 6666666.59017.peg.2535

7. Phosphopantothenoylcysteine Decarboxylase, EC 4.1.1.36
   N-((R)-4-Phosphopantothenoyl)-L-cysteine + proton => Carbon dioxide + Pantetheine 4-phosphate  (cytosol)
   Genes: 226185.9.2478.peg

8. Phosphopantetheine Adenylyltransferase (Ec 2.7.7.3)
   ATP + proton + Pantetheine 4-phosphate => Dephospho-CoA + Diphosphate  (cytosol)
   Genes: 226185.9.2289_15.peg

9. Dephospho Coenzyme A Kinase, EC 2.7.1.24
   ATP + Dephospho-CoA => ADP + Coenzyme A + proton  (cytosol)
   Genes: 226185.9.815_12.peg

10. ATP:Pantothenate 4-Phosphotransferase, EC 2.7.1.33
   ATP + pantetheine <=> ADP + proton + Pantetheine 4-phosphate  (cytosol)
   Genes: 226185.9.155_7.peg

11. (R)-4-Phosphopantothenate:L-Cysteine Ligase Ec:6.3.2.5
   D-4-Phosphopantothenate + CTP + L-cysteine => N-((R)-4-Phosphopantothenoyl)-L-cysteine + CMP + proton + Diphosphate  (cytosol)
   Genes: 226185.9.2477.peg

Genes: 6666666.59017.peg.815, 226185.9.815_12.peg, 226185.9.1554.peg, 226185.9.2283.peg, 226185.9.476.peg, 226185.9.1743.peg, 226185.9.1742.peg, 226185.9.155_7.peg, 226185.9.2478.peg, 6666666.59017.peg.2535, 226185.9.2289_15.peg, 226185.9.2477.peg

Subsystem: CoA synthesis